AGORA2 Staphylococcus aureus M0944: Ubiquinone and other terpenoid-quinone biosynthesis
Organism: Staphylococcus aureus M0944
24 reactions and 12 genes.

- 4-hydroxybenzoate + all-trans-Octaprenyl diphosphate → 3-Octaprenyl-4-hydroxybenzoate + Diphosphate in the cytosol. Hydroxybenzoate octaprenyltransferase (EC 2.5.1.39), no gene assigned. MetaNetX MNXR55621.
- 3-Octaprenyl-4-hydroxybenzoate + H+ → 2-Octaprenylphenol + CO2 in the cytosol. Octaprenyl-hydroxybenzoate decarboxylase (EC 4.1.1.-), no gene assigned. MetaNetX MNXR3978.
- 2-Octaprenylphenol + 2 ATP + 3 H2O + NAD+ → 2-Octaprenyl-6-hydroxyphenol + 2 ADP + 3 H+ + NADH + 2 phosphate in the cytosol. 2-Octaprenylphenol hydroxylase (anaerobic), no gene assigned. MetaNetX MNXR3981.
- 2-Octaprenyl-6-hydroxyphenol + S-Adenosyl-L-methionine → 2-Octaprenyl-6-methoxyphenol + S-Adenosyl-L-homocysteine + H+ in the cytosol. 2-octaprenyl-6-hydroxyphenol methylase (EC 2.1.1.222, 2.1.1.64), no gene assigned. MetaNetX MNXR3953.
- 2-Octaprenyl-6-methoxyphenol + 2 ATP + 3 H2O + NAD+ → 2-Octaprenyl-6-methoxy-1,4-benzoquinol + 2 ADP + 3 H+ + NADH + 2 phosphate in the cytosol. 2-octaprenyl-6-methoxyphenol hydroxylase (anaerobic) (EC 1.14.13.-), no gene assigned.
- 2-Octaprenyl-6-methoxy-1,4-benzoquinol + S-Adenosyl-L-methionine → 2-Octaprenyl-3-methyl-6-methoxy- 1,4-benzoquinol + S-Adenosyl-L-homocysteine + H+ in the cytosol. 2-Octaprenyl-6-methoxy-benzoquinol methylase (EC 2.1.1.201), no gene assigned. MetaNetX MNXR69584.
- 2-Octaprenyl-3-methyl-6-methoxy- 1,4-benzoquinol + 2 ATP + 3 H2O + NAD+ → 2-Octaprenyl-3-methyl-5-hydroxy-6-methoxy-1,4-benzoquinol + 2 ADP + 3 H+ + NADH + 2 phosphate in the cytosol. 2-Octaprenyl-3-methyl-6-methoxy-1,4-benzoquinol hydroxylase (anaerobic) (EC 1.14.13.-), no gene assigned. MetaNetX MNXR69587.
- 2-Octaprenyl-3-methyl-5-hydroxy-6-methoxy-1,4-benzoquinol + S-Adenosyl-L-methionine → S-Adenosyl-L-homocysteine + H+ + Ubiquinol-8 in the cytosol. 3-Dimethylubiquinonol 3-methyltransferase (EC 2.1.1.64), no gene assigned. MetaNetX MNXR1632.
- S-Adenosyl-L-homocysteine + Menaquinol 7 + NADP+ → 2-Demethylmenaquinone 7 + S-Adenosyl-L-methionine + NADPH in the cytosol. S-adenosylmethione,2-demthylmenaquinone methyltransferase (menaquinone 7), no gene assigned. MetaNetX MNXR93929.
- 2-Demethylmenaquinone 7 + CO2 + NADH + Diphosphate → 1,4-Dihydroxy-2-naphthoate + all-trans-Heptaprenyl diphosphate + NAD+ in the cytosol. 1,4-dihydroxy-2-naphthoate polyprenyltransferase (EC 2.5.1.74), no gene assigned. MetaNetX MNXR79883.
- 1,4-Dihydroxy-2-naphthoate + all-trans-Octaprenyl diphosphate → 2-Demethylmenaquinone 8 + CO2 + H+ + Diphosphate in the cytosol. 1,4-dihydroxy-2-naphthoate octaprenyltransferase, encoded by 1158703.3.827.peg.
- 2-Demethylmenaquinone 8 + S-Adenosyl-L-methionine ⇌ S-Adenosyl-L-homocysteine + H+ + Menaquinone 8 in the cytosol. S-adenosylmethione:2-demthylmenaquinone methyltransferase (menaquinone 8), encoded by 1158703.3.172.peg or 1158703.3.1260.peg. MetaNetX MNXR68360.
- 1,4-Dihydroxy-2-naphthoate + H+ + all-trans-Octaprenyl diphosphate → 2-Demethylmenaquinol 8 + CO2 + Diphosphate in the cytosol. 1,4-dihydroxy-2-naphthoate octaprenyltransferase (EC 2.5.1.74), no gene assigned. MetaNetX MNXR55224.
- 2-Demethylmenaquinol 8 + S-Adenosyl-L-methionine → S-Adenosyl-L-homocysteine + H+ + Menaquinol 8 in the cytosol. S-adenosylmethione:2-demthylmenaquinole methyltransferase (menaquinone 8) (EC 2.1.1.163), no gene assigned. MetaNetX MNXR710.
- 2-Oxoglutarate + H+ + Isochorismate ⇌ 2-Succinyl-6-hydroxy-2,4-cyclohexadiene-1-carboxylate + CO2 + Pyruvate in the cytosol. 2 succinyl 6 hydroxy 2 4 cyclohexadiene 1 carboxylate synthase (EC 4.2.99.20, 2.2.1.9), no gene assigned. MetaNetX MNXR27537.
- 2-Succinyl-6-hydroxy-2,4-cyclohexadiene-1-carboxylate → H2O + o-Succinylbenzoate in the cytosol. O-succinylbenzoate-CoA synthase (EC 4.2.1.-), encoded by 1158703.3.1644.peg. MetaNetX MNXR4945.
- ATP + CoA + o-Succinylbenzoate → AMP + Diphosphate + O-Succinylbenzoyl-CoA in the cytosol. o-succinylbenzoate-CoA ligase (EC 6.2.1.26), encoded by 1158703.3.1645.peg. MetaNetX MNXR4944.
- H+ + O-Succinylbenzoyl-CoA → 1,4-Dihydroxy-2-naphthoyl-CoA + H2O in the cytosol. 1,4-dihydroxy-2-naphthoyl-CoA synthase, encoded by U3S_RS07470.
- 1,4-Dihydroxy-2-naphthoyl-CoA + H2O → CoA + 1,4-Dihydroxy-2-naphthoate + H+ in the cytosol. 1,4-dihydroxy-2-naphthoyl-CoA hydrolase, encoded by 1158703.3.732.peg.
- O-Succinylbenzoyl-CoA → CoA + 1,4-Dihydroxy-2-naphthoate in the cytosol. naphthoate synthase (EC 4.1.3.36), encoded by 1158703.3.831.peg. MetaNetX MNXR3857.
- 4-hydroxybenzoate + Pyruvate ⇌ chorismate in the cytosol. 4-hydroxybenzoate:pyruvate ligase, reversible, no gene assigned.
- chorismate ⇌ Isochorismate in the cytosol. isochorismate synthase (EC 5.4.99.6), encoded by 1158703.3.828.peg. MetaNetX MNXR3070.
- 2-Oxoglutarate + H+ + Isochorismate → 2-Succinyl-5-enolpyruvyl-6-hydroxy-3-cyclohexene-1-carboxylate + CO2 in the cytosol. 2-succinyl-5-enolpyruvyl-6-hydroxy-3-cyclohexene-1-carboxylic-acid synthase (EC 2.2.1.9), encoded by 1158703.3.829.peg. MetaNetX MNXR57284.
- 2-Succinyl-5-enolpyruvyl-6-hydroxy-3-cyclohexene-1-carboxylate → 2-Succinyl-6-hydroxy-2,4-cyclohexadiene-1-carboxylate + Pyruvate in the cytosol. 2-succinyl-6-hydroxy-2,4-cyclohexadiene-1-carboxylate synthase (EC 4.2.99.20), encoded by 1158703.3.830.peg or 1158703.3.1123.peg. MetaNetX MNXR57288.